1358410.3 (emmamglass/PATHGENN): Valine, leucine and isoleucine biosynthesis
Organism: Campylobacter coli 15-537360
16 reactions and 10 genes.
The model file names no subsystems; reactions are grouped by the subsystem or pathway that their identifiers have in BiGG, VMH, KEGG or MetaCyc, so a group may be only a fragment of its pathway.
Identifiers like ccq:N149_1675 are KEGG genes, often of other species, which seem to stand in for this genome's matching genes.

- 3-Isopropylmalate + NAD <-> 2-isopropyl-3-oxosuccinate + NADH + H+ in the cytosol. (2R,3S)-3-isopropylmalate:NAD+ oxidoreductase (EC 1.1.1.85), encoded by ccq:N149_1675.
- 3-Isopropylmalate <-> 2-Isopropylmaleate + H2O in the cytosol. Isopropylmalate Isomerase (EC 4.2.1.33), encoded by ccq:N149_1673 or ccq:N149_1674.
- 2-Isopropylmalate <-> H2O + 2-Isopropylmaleate in the cytosol. Isopropylmalate Isomerase (EC 4.2.1.33), encoded by ccq:N149_1673 or ccq:N149_1674.
- D-Citramalate <-> H2O + Citraconate in the cytosol. (R)-2-Methylmalate Hydro-Lyase (EC 4.2.1.35), encoded by ccq:N149_1673 or ccq:N149_1674.
- Citraconate + H2O <-> D-erythro-3-Methylmalate in the cytosol. 2-methylmaleate hydratase, encoded by ccq:N149_1673 or ccq:N149_1674.
- D-erythro-3-Methylmalate + NAD -> NADH + CO2 + 2-Oxobutyrate in the cytosol. (2R,3S)-3-methylmalate:NAD+ oxidoreductase (EC 1.1.1.85), encoded by ccq:N149_1675.
- Pyruvate + H+ + 2-Oxobutyrate <-> CO2 + 2-Aceto-2-hydroxybutanoate in the cytosol. Acetolactate Synthase (EC 2.2.1.6), encoded by ccc:G157_03230 or ccq:N149_1237 or ccc:G157_02420.
- 2-Aceto-2-hydroxybutanoate <-> (R)-3-Hydroxy-3-methyl-2-oxopentanoate in the cytosol. (S)-2-Aceto-2-hydroxybutanoate:NADP+ oxidoreductase (isomerizing) (EC 1.1.1.86, 5.4.99.3), encoded by ccc:G157_05600.
- 2,3-Dihydroxy-3-methylvalerate + NADP <-> NADPH + H+ + (R)-3-Hydroxy-3-methyl-2-oxopentanoate in the cytosol. (R)-2,3-Dihydroxy-3-methylpentanoate:NADP+ oxidoreductase (EC 1.1.1.86), encoded by ccc:G157_05600.
- 2 Pyruvate + H+ -> CO2 + (2S)-2-hydroxy-2-methyl-3-oxobutanoate in the cytosol. (S)-2-acetolactate pyruvate-lyase (carboxylating) (EC 2.2.1.6, 4.1.3.18), encoded by ccc:G157_03230 or ccq:N149_1237 or ccc:G157_02420.
- NADPH + H+ + (2S)-2-hydroxy-2-methyl-3-oxobutanoate <-> (2R)-2,3-dihydroxy-3-methylbutanoate + NADP in the cytosol. (R)-2,3-Dihydroxy-3-methylbutanoate:NADP+ oxidoreductase (isomerizing) (EC 1.1.1.86), encoded by ccc:G157_05600.
- (2R)-2,3-dihydroxy-3-methylbutanoate -> H2O + 3-Methyl-2-oxobutanoate in the cytosol. (R)-2,3-Dihydroxy-3-methylbutanoate hydro-lyase (EC 4.2.1.9), encoded by ccq:N149_0015.
- H2O + Acetyl-CoA + 3-Methyl-2-oxobutanoate -> 2-Isopropylmalate + CoA + H+ in the cytosol. 2-Isopropylmalate Synthase (EC 2.3.3.13, 4.1.3.12), encoded by ccq:N149_1676 or ccc:G157_05945.
- (2S)-2-hydroxy-2-methyl-3-oxobutanoate <-> 2-Oxo-3-hydroxyisovalerate in the cytosol. (S)-2-Acetolactate methylmutase (EC 1.1.1.86, 5.4.99.3), encoded by ccc:G157_05600.
- NADP + 2,3-Dihydroxy-isovalerate <-> NADPH + H+ + 2-Oxo-3-hydroxyisovalerate in the cytosol. (R)-2,3-Dihydroxy-3-methylbutanoate:NADP+ oxidoreductase (EC 1.1.1.86), encoded by ccc:G157_05600.
- 2,3-Dihydroxy-3-methylvalerate -> H2O + 3MOP in the cytosol. Dihydroxy-Acid Dehydratase (EC 4.2.1.9), encoded by ccq:N149_0015.

Genes: ccq:N149_1676, ccc:G157_05945, ccq:N149_1675, ccq:N149_1673, ccq:N149_1674, ccc:G157_03230, ccq:N149_1237, ccc:G157_02420, ccc:G157_05600, ccq:N149_0015